Citrate cycle (TCA cycle) in Slackia piriformis (metagenomic species pangenome msp_1634)
Subsystem of Gut microbiome atlas model msp_1634, a genome-scale metabolic model of Slackia piriformis (metagenomic species pangenome msp_1634). It holds 6 reactions.
The model file names no subsystems; reactions are grouped by the subsystem or pathway that their identifiers have in BiGG, VMH, KEGG or MetaCyc, so a group may be only a fragment of its pathway.

- H+ + Oxalosuccinate -> CO2 + 2-Oxoglutarate in the cytosol. Oxalosuccinate:NADP+ oxidoreductase (decarboxylating) (EC 1.1.1.42), no gene assigned.
- CoA + 2-Oxoglutarate + 2 Oxidizedferredoxin -> CO2 + 2 H+ + Succinyl-CoA + 2 Reducedferredoxin in the cytosol. 2-oxoglutarate:ferredoxin oxidoreductase (decarboxylating) (EC 1.2.7.3), no gene assigned.
- H2O + Acetyl-CoA + Oxaloacetate -> CoA + H+ + Citrate in the cytosol. Citrate oxaloacetate-lyase ((pro-3S)-CH2COO- -> acetyl-CoA) (EC 2.3.3.1, 2.3.3.3, 4.1.3.7), no gene assigned.
- L-Malate <-> H2O + Fumarate in the cytosol. (S)-Malate hydro-lyase (EC 4.2.1.2), no gene assigned.
- Succinate + Q <-> Fumarate + QH2 in the cytosol. Succinate:ubiquinone oxidoreductase (EC 1.3.5.1), no gene assigned.
- NADPH + H+ + Oxalosuccinate -> NADP + Isocitrate in the cytosol. Isocitrate:NADP+ oxidoreductase (decarboxylating) (EC 1.1.1.42), no gene assigned.